Model Exported from COBRA Toolbox (emilpaulitz/PCM): ABA precursors
Organism: an organism or community that the file does not name
5 reactions and 3 genes.

- Violaxanthin <-> neoxanthin in the chloroplast. violaxanthin-neoxanthin isomerase (epoxide-opening) (EC 5.3.99.9), no gene assigned.
- neoxanthin <-> 9'-cis-Neoxanthin in the chloroplast. rxn04758 (EC 1.14.15.24), encoded by ATCol_0_4G37060 or ATCol_0_5G50220.
- O2, oxygen + 9'-cis-Neoxanthin <-> Xanthoxin + C25-Allenic-apo-aldehyde in the chloroplast. 9'-cis-Neoxanthin:9-cis-epoxycarotenoid dioxygenase (EC 1.13.11.51), encoded by ATCol_0_3G22970.
- Xanthoxin [chloroplast] -> Xanthoxin [cytosol]. Xanthoxin transporter, precursor for ABA production, no gene assigned. 10.1073/pnas.2502160122
Boundary reactions, chloroplast, leaves the system: C25-Allenic-apo-aldehyde.

Genes: ATCol_0_4G37060, ATCol_0_5G50220, ATCol_0_3G22970